One subsystem of 161 (SBRG/bigg_models), a genome-scale metabolic model of an organism or community that the file does not name: 49 reactions and 70 genes.

reaction | equation | compartment | EC | gene rule | PMID
ATP synthase (four protons for one ATP) (periplasm) | Phosphate [cytosol] + ADP [cytosol] + 4 H+ [periplasm] ⇌ 3 H+ [cytosol] + ATP [cytosol] + H2O [cytosol] | several | 3.6.3.14 | ((SDY_4012 and SDY_4011 and SDY_4010) and (SDY_4017 and SDY_4016 and SDY_4015 and SDY_4014 and SDY_4013) and SDY_4009) or ((SDY_4012 and SDY_4011 and SDY_4010) and (SDY_4017 and SDY_4016 and SDY_4015 and SDY_4014 and SDY_4013)) | -
Gamma-butyrobetainyl-CoA: carnitine CoA transferase | gamma-butyrobetainyl-CoA + L-Carnitine ⇌ L-Carnitinyl-CoA + gamma-butyrobetaine | cytosol | 2.8.3.21 | SDY_0060 | -
Carnitine-CoA racemase | L-Carnitinyl-CoA ⇌ D-carnitinyl-CoA | cytosol | 5.1.1 | SDY_0058 | -
Crotonobetainyl-CoA: carnitine CoA transferase | L-Carnitine + crotonobetainyl-CoA ⇌ crotonobetaine + L-Carnitinyl-CoA | cytosol | 2.8.3.21 | SDY_0060 | -
Carnityl-CoA dehydratse | L-Carnitinyl-CoA ⇌ crotonobetainyl-CoA + H2O | cytosol | 4.2.1.149 | SDY_0058 | -
Crotonobetaine-CoA Ligase | crotonobetaine + ATP + CoA → Phosphate + ADP + crotonobetainyl-CoA | cytosol | - | SDY_0059 | -
Carnitine-CoA Ligase | L-Carnitine + ATP + CoA → Phosphate + ADP + L-Carnitinyl-CoA | cytosol | - | SDY_0059 | -
D-Carnitine-CoA Ligase | ATP + CoA + D-Carnitine → Phosphate + D-carnitinyl-CoA + ADP | cytosol | - | SDY_0059 | -
Cytochrome oxidase bd (ubiquinol-8: 2 protons) (periplasm) | 2 H+ [cytosol] + 0.5 O2 [cytosol] + Ubiquinol-8 [cytosol] → Ubiquinone-8 [cytosol] + 2 H+ [periplasm] + H2O [cytosol] | several | - | SDY_0953 and SDY_0954 | -
Glycerol-3-phosphate dehydrogenase (ubiquinone-8) | Ubiquinone-8 + Glycerol 3-phosphate → Dihydroxyacetone phosphate + Ubiquinol-8 | cytosol | - | (SDY_2436 and SDY_2437 and SDY_2438) or SDY_3649 | -
Glucose dehydrogenase (ubiquinone-8 as acceptor) (periplasm) | Ubiquinone-8 [cytosol] + D-Glucose [periplasm] + H2O [periplasm] → D-Gluconate [periplasm] + H+ [periplasm] + Ubiquinol-8 [cytosol] | several | - | SDY_0837 | -
Hydrogenase (ubiquinone-8: 2 protons) (periplasm) | 2 H+ [cytosol] + H2 [cytosol] + Ubiquinone-8 [cytosol] → Ubiquinol-8 [cytosol] + 2 H+ [periplasm] | several | - | (SDY_0947 and SDY_0948 and SDY_0949) or (SDY_3079 and SDY_3078 and SDY_3077 and SDY_3076) | -
L-LACD2 | Ubiquinone-8 + L-Lactate → Ubiquinol-8 + Pyruvate | cytosol | - | SDY_4038 | -
Pyruvate oxidase | Pyruvate + Ubiquinone-8 + H2O → CO2 + Acetate + Ubiquinol-8 | cytosol | - | SDY_2392 | -
D-lactate dehydrogenase | D-Lactate + Ubiquinone-8 → Ubiquinol-8 + Pyruvate | cytosol | - | SDY_2155 | -
NADH dehydrogenase (ubiquinone-8 & 3 protons) (periplasm) | Ubiquinone-8 [cytosol] + NADH [cytosol] + 4 H+ [cytosol] → NAD+ [cytosol] + Ubiquinol-8 [cytosol] + 3 H+ [periplasm] | several | 1.6.5.3 | SDY_2472 and SDY_2473 and SDY_2474 and SDY_2475 and SDY_2476 and SDY_2477 and SDY_2478 and SDY_2479 and SDY_2480 and SDY_2481 and SDY_2482 and SDY_2483 and SDY_2484 | -
NADH dehydrogenase (ubiquinone-8 ) | Ubiquinone-8 + NADH + H+ → NAD+ + Ubiquinol-8 | cytosol | - | SDY_2041 | -
NADPH Quinone Reductase (Ubiquinone-8) | H+ + Ubiquinone-8 + NADPH → NADP+ + Ubiquinol-8 | cytosol | - | SDY_3212 | -
NAD transhydrogenase | NAD+ + NADPH → NADH + NADP+ | cytosol | 1.6.1.1, 1.6.1.2, 1.6.1.3 | SDY_3797 or (SDY_1551 and SDY_1550) | -
Nitrate reductase (Ubiquinol-8) (periplasm) | 2 H+ [cytosol] + Nitrate [cytosol] + Ubiquinol-8 [cytosol] → Nitrite [cytosol] + 2 H+ [periplasm] + H2O [cytosol] + Ubiquinone-8 [cytosol] | several | - | SDY_1279 and SDY_1280 and SDY_1281 and SDY_1282 | -
Nitrite Reductase (NADH) | 5 H+ + 3 NADH + Nitrite → Ammonium + 3 NAD+ + 2 H2O | cytosol | 1.7.1.15, 1.7.1.4 | SDY_3527 and SDY_3528 | -
PPK2r | ATP + Diphosphate ⇌ Inorganic triphosphate + ADP | cytosol | - | SDY_2690 | -
PPKr | ATP + Phosphate ⇌ ADP + Diphosphate | cytosol | - | SDY_2690 | -
Quinol monooxygenase (Ubiquinol-8) | 2 O2 + Ubiquinol-8 → 2 Superoxide anion + 2 H+ + Ubiquinone-8 | cytosol | - | SDY_3211 | -
Succinate dehydrogenase (irreversible) | Ubiquinone-8 + Succinate → Ubiquinol-8 + Fumarate | cytosol | - | SDY_0659 and SDY_0660 and SDY_0661 and SDY_0662 | -
NAD(P) transhydrogenase (periplasm) | NADH [cytosol] + NADP+ [cytosol] + 2 H+ [periplasm] → 2 H+ [cytosol] + NAD+ [cytosol] + NADPH [cytosol] | several | 1.6.1.1 | SDY_1551 and SDY_1550 | -
Thioredoxin reductase (NADPH) | H+ + Oxidized thioredoxin + NADPH → Reduced thioredoxin + NADP+ | cytosol | 1.6.4.5, 1.8.1.9 | (SDY_3968 and SDY_2373) or (SDY_2373 and SDY_2825) | -
Cytochrome oxidase bd (menaquinol-8: 2 protons) (periplasm) | 2 H+ [cytosol] + 0.5 O2 [cytosol] + Menaquinol 8 [cytosol] → Menaquinone 8 [cytosol] + 2 H+ [periplasm] + H2O [cytosol] | several | - | SDY_0953 and SDY_0954 | -
Glycerol-3-phosphate dehydrogenase (menaquinone-8) | Menaquinone 8 + Glycerol 3-phosphate → Dihydroxyacetone phosphate + Menaquinol 8 | cytosol | - | SDY_2436 and SDY_2437 and SDY_2438 | -
Dimethyl sulfoxide reductase (Menaquinol 8) | Menaquinol 8 + Dimethyl sulfoxide → H2O + Dimethyl sulfide + Menaquinone 8 | cytosol | - | (ynfE and ynfF and SDY_1567 and SDY_1566) or (SDY_2367 and SDY_1567 and SDY_2365) | -
Hydrogenase (menaquinone8: 2 protons) (periplasm) | 2 H+ [cytosol] + H2 [cytosol] + Menaquinone 8 [cytosol] → Menaquinol 8 [cytosol] + 2 H+ [periplasm] | several | - | (SDY_0947 and SDY_0948 and SDY_0949) or (SDY_3079 and SDY_3078 and SDY_3077 and SDY_3076) | -
Dimethyl sulfoxide reductase (Menaquinol 8) (periplasm) | Menaquinol 8 [cytosol] + Dimethyl sulfoxide [periplasm] → H2O [periplasm] + Menaquinone 8 [cytosol] + Dimethyl sulfide [periplasm] | several | - | SDY_1171 and torY | -
L-LACD3 | L-Lactate + Menaquinone 8 → Pyruvate + Menaquinol 8 | cytosol | - | SDY_4038 | -
Nitrate reductase (Menaquinol-8) (periplasm) | 2 H+ [cytosol] + Menaquinol 8 [cytosol] + Nitrate [cytosol] → Nitrite [cytosol] + 2 H+ [periplasm] + H2O [cytosol] + Menaquinone 8 [cytosol] | several | - | SDY_1279 and SDY_1280 and SDY_1281 and SDY_1282 | -
NADH dehydrogenase (menaquinone-8 & 0 protons) | H+ + NADH + Menaquinone 8 → Menaquinol 8 + NAD+ | cytosol | - | SDY_2041 | -
Quinol monooxygenase (menaquinol 8) | 2 O2 + Menaquinol 8 → 2 Superoxide anion + Menaquinone 8 + 2 H+ | cytosol | - | SDY_3211 | -
NADH dehydrogenase (menaquinone-8 & 3 protons) (periplasm) | 4 H+ [cytosol] + NADH [cytosol] + Menaquinone 8 [cytosol] → Menaquinol 8 [cytosol] + 3 H+ [periplasm] + NAD+ [cytosol] | several | 1.6.5.3 | SDY_2472 and SDY_2473 and SDY_2474 and SDY_2475 and SDY_2476 and SDY_2477 and SDY_2478 and SDY_2479 and SDY_2480 and SDY_2481 and SDY_2482 and SDY_2483 and SDY_2484 | -
Trimethylamine N-oxide reductase (menaquinol 8) | H+ + Menaquinol 8 + Trimethylamine N-oxide → trimethylamine + H2O + Menaquinone 8 | cytosol | - | (SDY_2367 and SDY_1567 and SDY_2365) or (ynfE and ynfF and SDY_1567 and SDY_1566) | -
NADPH Quinone Reductase (Menaquinone-8) | H+ + NADPH + Menaquinone 8 → Menaquinol 8 + NADP+ | cytosol | - | SDY_3212 | -
Trimethylamine N-oxide reductase (menaquinol 8) (periplasm) | Trimethylamine N-oxide [periplasm] + Menaquinol 8 [cytosol] + H+ [periplasm] → H2O [periplasm] + trimethylamine [periplasm] + Menaquinone 8 [cytosol] | several | - | SDY_1171 and torY | -
Dimethyl sulfoxide reductase (Demethylmenaquinol 8) | Dimethyl sulfoxide + 2-Demethylmenaquinol 8 → 2-Demethylmenaquinone 8 + H2O + Dimethyl sulfide | cytosol | - | SDY_2367 and SDY_1567 and SDY_2365 | -
Glycerol-3-phosphate dehydrogenase (demethylmenaquinone-8) | 2-Demethylmenaquinone 8 + Glycerol 3-phosphate → Dihydroxyacetone phosphate + 2-Demethylmenaquinol 8 | cytosol | 1.1.99.5 | SDY_2436 and SDY_2437 and SDY_2438 | -
Dimethyl sulfoxide reductase (Demethylmenaquinol 8) (periplasm) | 2-Demethylmenaquinol 8 [cytosol] + Dimethyl sulfoxide [periplasm] → Dimethyl sulfide [periplasm] + 2-Demethylmenaquinone 8 [cytosol] + H2O [periplasm] | several | - | SDY_1171 and torY | -
Hydrogenase (Demethylmenaquinone-8: 2 protons) (periplasm) | 2 H+ [cytosol] + 2-Demethylmenaquinone 8 [cytosol] + H2 [cytosol] → 2-Demethylmenaquinol 8 [cytosol] + 2 H+ [periplasm] | several | 1.18.99.1 | (SDY_0947 and SDY_0948 and SDY_0949) or (SDY_3079 and SDY_3078 and SDY_3077 and SDY_3076) | -
Trimethylamine N-oxide reductase (demethylmenaquinol 8) | H+ + 2-Demethylmenaquinol 8 + Trimethylamine N-oxide → 2-Demethylmenaquinone 8 + H2O + trimethylamine | cytosol | - | SDY_2367 and SDY_1567 and SDY_2365 | -
NADH dehydrogenase (demethylmenaquinone-8 & 3 protons) (periplasm) | 4 H+ [cytosol] + NADH [cytosol] + 2-Demethylmenaquinone 8 [cytosol] → NAD+ [cytosol] + 2-Demethylmenaquinol 8 [cytosol] + 3 H+ [periplasm] | several | 1.6.5.3 | SDY_2472 and SDY_2473 and SDY_2474 and SDY_2475 and SDY_2476 and SDY_2477 and SDY_2478 and SDY_2479 and SDY_2480 and SDY_2481 and SDY_2482 and SDY_2483 and SDY_2484 | -
Trimethylamine N-oxide reductase (demethylmenaquinol 8) (periplasm) | Trimethylamine N-oxide [periplasm] + H+ [periplasm] + 2-Demethylmenaquinol 8 [cytosol] → 2-Demethylmenaquinone 8 [cytosol] + trimethylamine [periplasm] + H2O [periplasm] | several | - | SDY_1171 and torY | -
NADH dehydrogenase (demethylmenaquinone-8 & 0 protons) | H+ + NADH + 2-Demethylmenaquinone 8 → NAD+ + 2-Demethylmenaquinol 8 | cytosol | - | SDY_2041 | -
NADPH Quinone Reductase (2-Demethylmenaquinone-8) | H+ + 2-Demethylmenaquinone 8 + NADPH → 2-Demethylmenaquinol 8 + NADP+ | cytosol | - | SDY_3212 | -

Genes: SDY_4012, SDY_4011, SDY_4010, SDY_4017, SDY_4016, SDY_4015, SDY_4014, SDY_4013, SDY_4009, SDY_0060, SDY_0059, SDY_0058, SDY_0953, SDY_0954, ynfE, ynfF, SDY_1567, SDY_1566, SDY_2367, SDY_2365, SDY_1171, torY, SDY_2436, SDY_2437, SDY_2438, SDY_3649, SDY_0837, SDY_0947, SDY_0948, SDY_0949, SDY_3079, SDY_3078, SDY_3077, SDY_3076, SDY_4038, SDY_2155, SDY_2041, SDY_2472, SDY_2473, SDY_2474, SDY_2475, SDY_2476, SDY_2477, SDY_2478, SDY_2479, SDY_2480, SDY_2481, SDY_2482, SDY_2483, SDY_2484, SDY_3212, SDY_3797, SDY_1551, SDY_1550, SDY_1279, SDY_1280, SDY_1281, SDY_1282, SDY_3527, SDY_3528, SDY_2392, SDY_2690, SDY_3211, SDY_0659, SDY_0660, SDY_0661, SDY_0662, SDY_3968, SDY_2373, SDY_2825

Subsystem: Oxidative Phosphorylation